One subsystem of SRR9205705.asm1 (Gibbons-Lab/2021_microbiome_course_data), a genome-scale metabolic model of an organism or community that the file does not name: 27 reactions and 7 genes.
The model file names no subsystems; reactions are grouped by the subsystem or pathway that their identifiers have in BiGG, VMH, KEGG or MetaCyc, so a group may be only a fragment of its pathway.

1. Fatty acid  CoA ligase  tetradecenoate, EC 6.2.1.3
   ATP + Coenzyme A + Tetradecenoate (n-C14:1) -> AMP + Diphosphate + Tetradecenoyl-CoA (n-C14:1CoA)  (cytosol)
   Genes: k141_38_31 or k141_59_73 or k141_62_41

2. Fatty acid  CoA ligase  hexanoate
   ATP + Coenzyme A + Hexanoate (n-C6:0) -> AMP + Hexanoyl-CoA (n-C6:0CoA) + Diphosphate  (cytosol)
   Genes: k141_59_73

3. Fatty acid  CoA ligase  heptanoate transport via vectoral Co A coupling
   ATP [cytosol] + Coenzyme A [cytosol] + H+ [periplasm] + Heptanoate [periplasm] -> AMP [cytosol] + H+ [cytosol] + Heptanoyl-COA [cytosol] + Diphosphate [cytosol]
   Genes: k141_2_93 or k141_59_73

4. Acyl CoA dehydrogenase  heptanoyl CoA
   Flavin adenine dinucleotide oxidized + Heptanoyl-COA + 2 H+ <-> Flavin adenine dinucleotide reduced + Hep 2 enoyl CoA  (cytosol)

5. Fatty acid  CoA ligase  Phenyl pentanoate transport via vectoral Co A coupling
   ATP [cytosol] + Coenzyme A [cytosol] + H+ [periplasm] + 5 phenylvaleric acid [periplasm] -> AMP [cytosol] + H+ [cytosol] + Diphosphate [cytosol] + Phenyl Pentanoyl CoA Phe C50CoA [cytosol]
   Genes: k141_2_93 or k141_59_73

6. Acyl CoA dehydrogenase  Phenylpentanoyl CoA
   Flavin adenine dinucleotide oxidized + Phenyl Pentanoyl CoA Phe C50CoA + 2 H+ <-> Flavin adenine dinucleotide reduced + Phenyl pent 2 enoyl CoA  (cytosol)

7. Fatty acid  CoA ligase  Phenyl hexanoate transport via vectoral Co A coupling
   ATP [cytosol] + Coenzyme A [cytosol] + H+ [periplasm] + 6 Phenylhexanoic acid [periplasm] -> AMP [cytosol] + H+ [cytosol] + Phenyl Hexanoyl CoA Phe C160CoA [cytosol] + Diphosphate [cytosol]
   Genes: k141_2_93 or k141_59_73

8. Acyl CoA dehydrogenase  Phenylhexanoyl CoA
   Flavin adenine dinucleotide oxidized + Phenyl Hexanoyl CoA Phe C160CoA + 2 H+ <-> Flavin adenine dinucleotide reduced + Phenyl hexa 2 enoyl CoA  (cytosol)

9. Fatty acid  CoA ligase  Phenyl heptanoate transport via vectoral Co A coupling
   ATP [cytosol] + Coenzyme A [cytosol] + H+ [periplasm] + 7 Phenylheptanoic acid [periplasm] -> AMP [cytosol] + H+ [cytosol] + Phenyl Heptanoyl CoA Phe C70CoA [cytosol] + Diphosphate [cytosol]
   Genes: k141_2_93 or k141_59_73

10. Acyl CoA dehydrogenase  Phenylheptanoyl CoA
   Flavin adenine dinucleotide oxidized + Phenyl Heptanoyl CoA Phe C70CoA + 2 H+ <-> Flavin adenine dinucleotide reduced + Phenyl hepta 2 enoyl CoA  (cytosol)

11. Fatty acid  CoA ligase  Phenyl octanoate transport via vectoral Co A coupling
   ATP [cytosol] + Coenzyme A [cytosol] + H+ [periplasm] + 8 Phenyloctanoic acid [periplasm] -> AMP [cytosol] + H+ [cytosol] + Phenyl Octanoyl CoA Phe C80CoA [cytosol] + Diphosphate [cytosol]
   Genes: k141_2_93 or k141_59_73

12. Acyl CoA dehydrogenase  Phenyloctanoyl CoA
   Flavin adenine dinucleotide oxidized + Phenyl Octanoyl CoA Phe C80CoA + 2 H+ <-> Flavin adenine dinucleotide reduced + Phenyl octa 2 enoyl CoA  (cytosol)

13. Malonyl-CoA Decarboxylase cytoplasmic, EC 4.1.1.9
   H+ + Malonyl CoA -> Acetyl-CoA + CO2  (cytosol)
   Genes: k141_37_104

14. Fatty acid synthase  n C80   lumped reaction, EC 2.3.1.85
   Acetyl-CoA + 8 H+ + 3 Malonyl CoA + 6 Nicotinamide adenine dinucleotide phosphate - reduced -> 3 CO2 + 4 Coenzyme A + 2 H2O + 6 Nicotinamide adenine dinucleotide phosphate + Octanoate (n-C8:0)  (cytosol)
   Genes: k141_47_57

15. Fatty acid synthase  n C100, EC 2.3.1.85
   3 H+ + Malonyl CoA + 2 Nicotinamide adenine dinucleotide phosphate - reduced + Octanoate (n-C8:0) -> CO2 + Coenzyme A + Decanoate (n-C10:0) + H2O + 2 Nicotinamide adenine dinucleotide phosphate  (cytosol)
   Genes: k141_47_57

16. Fatty acid synthase  n C120, EC 2.3.1.85
   Decanoate (n-C10:0) + 3 H+ + Malonyl CoA + 2 Nicotinamide adenine dinucleotide phosphate - reduced -> CO2 + Coenzyme A + Dodecanoate (n-C12:0) + H2O + 2 Nicotinamide adenine dinucleotide phosphate  (cytosol)
   Genes: k141_47_57

17. Fatty acid synthase  n C140, EC 2.3.1.85
   Dodecanoate (n-C12:0) + 3 H+ + Malonyl CoA + 2 Nicotinamide adenine dinucleotide phosphate - reduced -> CO2 + Coenzyme A + H2O + 2 Nicotinamide adenine dinucleotide phosphate + Tetradecanoate (n-C14:0)  (cytosol)
   Genes: k141_47_57 or k141_66_209

18. Fatty acid oxidation (tetradecanoate)
   ATP + 7 Coenzyme A + 6 Flavin adenine dinucleotide oxidized + 6 H2O + 6 Nicotinamide adenine dinucleotide + Tetradecanoate (n-C14:0) -> 7 Acetyl-CoA + AMP + 6 Flavin adenine dinucleotide reduced + 6 H+ + 6 Nicotinamide adenine dinucleotide - reduced + Diphosphate  (cytosol)

19. Fatty acid synthase  n C160, EC 2.3.1.85
   3 H+ + Malonyl CoA + 2 Nicotinamide adenine dinucleotide phosphate - reduced + Tetradecanoate (n-C14:0) -> CO2 + Coenzyme A + H2O + Hexadecanoate (n-C16:0) + 2 Nicotinamide adenine dinucleotide phosphate  (cytosol)
   Genes: k141_47_57

20. Fatty acid synthase  n C180, EC 2.3.1.85
   3 H+ + Hexadecanoate (n-C16:0) + Malonyl CoA + 2 Nicotinamide adenine dinucleotide phosphate - reduced -> CO2 + Coenzyme A + H2O + 2 Nicotinamide adenine dinucleotide phosphate + Octadecanoate (n-C18:0)  (cytosol)
   Genes: k141_47_57

21. Fatty acid oxidation (octadecanoate)
   ATP + 9 Coenzyme A + 8 Flavin adenine dinucleotide oxidized + 8 H2O + 8 Nicotinamide adenine dinucleotide + Octadecanoate (n-C18:0) -> 9 Acetyl-CoA + AMP + 8 Flavin adenine dinucleotide reduced + 8 H+ + 8 Nicotinamide adenine dinucleotide - reduced + Diphosphate  (cytosol)

22. Fatty acid synthase  n C181
   4 H+ + Hexadecanoate (n-C16:0) + Malonyl CoA + 3 Nicotinamide adenine dinucleotide phosphate - reduced + O2 -> CO2 + Coenzyme A + 3 H2O + 3 Nicotinamide adenine dinucleotide phosphate + Octadecenoate (n-C18:1)  (cytosol)
   Genes: k141_47_57

23. Fatty acid synthase  n C161
   4 H+ + Malonyl CoA + 3 Nicotinamide adenine dinucleotide phosphate - reduced + O2 + Tetradecanoate (n-C14:0) -> CO2 + Coenzyme A + 3 H2O + Hexadecenoate (n-C16:1) + 3 Nicotinamide adenine dinucleotide phosphate  (cytosol)
   Genes: k141_47_57

24. FAO11
   ATP + 8 Coenzyme A + 6 Flavin adenine dinucleotide oxidized + 7 H2O + Hexadecenoate (n-C16:1) + 7 Nicotinamide adenine dinucleotide -> 8 Acetyl-CoA + AMP + 6 Flavin adenine dinucleotide reduced + 7 H+ + 7 Nicotinamide adenine dinucleotide - reduced + Diphosphate  (cytosol)

25. Long-Chain-Fatty-Acid Coenzyme A Ligase
   ATP + Coenzyme A + Dodecanoate (n-C12:0) -> AMP + Dodecanoyl-CoA (n-C12:0CoA) + Diphosphate  (cytosol)
   Genes: k141_38_31 or k141_59_73 or k141_62_41

26. Fatty acid CoA thioesterase  pentanoate
   H2O + Pentanoyl-CoA -> Coenzyme A + H+ + Pentanoate  (cytosol)

27. Fatty acid  CoA ligase  pentanoate
   ATP + Coenzyme A + Pentanoate -> AMP + Diphosphate + Pentanoyl-CoA  (cytosol)
   Genes: k141_59_73

Subsystem: Fatty Acid Metabolism